One subsystem of SRR9222373.asm1 (Gibbons-Lab/2021_microbiome_course_data), a genome-scale metabolic model of an organism or community that the file does not name: 3 reactions and 2 genes.
The model file names no subsystems; reactions are grouped by the subsystem or pathway that their identifiers have in BiGG, VMH, KEGG or MetaCyc, so a group may be only a fragment of its pathway.

- 2-(alpha-Hydroxyethyl)thiamine diphosphate + Pyruvate -> (S)-2-Acetolactate + Thiamine diphosphate in the cytosol. Acetolactate synthase (step 2), encoded by k141_16_16.
- (S)-2-Aceto-2-hydroxybutanoate -> (R)-3-Hydroxy-3-methyl-2-oxopentanoate in the cytosol. Ketol-acid reductoisomerase, encoded by k141_23_87.
- (R)-3-Hydroxy-3-methyl-2-oxopentanoate + H+ + NADPH -> (R)-2,3-Dihydroxy-3-methylpentanoate + NADP+ in the cytosol. Ketol-acid reductoisomerase, (R)-2,3-Dihydroxy-3-methylpentanoate forming, encoded by k141_23_87.

Genes: k141_16_16, k141_23_87

Subsystem: Amino acid metabolism: Valine, Leucine and Isoleucine biosynthesis